Athaliana_plastid_Thylakoid_Reconstruction_ComplexFix_070224 (samseaver/RNASeq_Enzyme_Abundance): Alanine, aspartate and glutamate metabolism
Organism: Arabidopsis thaliana
8 reactions and 14 genes.
The model file names no subsystems; reactions are grouped by the subsystem or pathway that their identifiers have in BiGG, VMH, KEGG or MetaCyc, so a group may be only a fragment of its pathway.

1. L-Alanine:glyoxylate aminotransferase, EC 2.6.1.44
   Glyoxalate + L-Alanine <=> Glycine + Pyruvate  (d0)
   Genes: GGT1 or AOAT2 or AGT

2. L-Alanine:2-oxoglutarate aminotransferase, EC 2.6.1.2
   L-Alanine + 2-Oxoglutarate <=> Pyruvate + L-Glutamate  (d0)
   Genes: AlaAT1 or GGT1 or AOAT2

3. L-glutamate:NAD+ oxidoreductase (transaminating), EC 1.4.1.14
   NAD + 2 L-Glutamate <=> NADH + 2-Oxoglutarate + L-Glutamine + H+  (d0)
   Genes: GLT1

4. L-Aspartate:2-oxoglutarate aminotransferase, EC 2.6.1.1
   L-Aspartate + 2-Oxoglutarate <=> L-Glutamate + Oxaloacetate  (d0)
   Genes: AAT or ASP5 or ASP3

5. L-Glutamate:ammonia ligase (ADP-forming), EC 6.3.1.2
   ATP + NH3 + L-Glutamate => ADP + Phosphate + L-Glutamine + H+  (d0)
   Genes: GS2

6. L-aspartate:L-glutamine amido-ligase (AMP-forming), EC 6.3.5.4
   H2O + ATP + L-Aspartate + L-Glutamine => L-Asparagine + PPi + AMP + L-Glutamate + 2 H+  (d0)
   Genes: ASN1 or ASN3 or ASN2

7. L-Citrulline:L-aspartate ligase (AMP-forming), EC 6.3.4.5
   ATP + L-Aspartate + Citrulline => PPi + AMP + 2 H+ + L-Argininosuccinate  (d0)
   Genes: AT4G24830

8. N-(L-Argininosuccinate) arginie-lyase, EC 4.3.2.1
   L-Argininosuccinate <=> L-Arginine + Fumarate  (d0)
   Genes: AT5G10920

Genes: GLT1, GS2, AlaAT1, GGT1, AOAT2, AAT, ASP5, ASP3, AGT, AT5G10920, AT4G24830, ASN1, ASN3, ASN2